Path2Models BMID000000141697: Carbon fixation in photosynthetic organisms
Organism: Blattabacterium sp. (Mastotermes darwiniensis) str. MADAR
19 reactions and 13 genes.
The model assigns no subsystems; reactions are grouped by the KEGG pathway of their KEGG reaction, so a group may be only a fragment of its pathway. Arrows are two-way because the pipeline did not curate directions.

1. D-fructose-1,6-bisphosphate D-glyceraldehyde-3-phosphate-lyase (glycerone-phosphate-forming) (MNXR2184_i), EC 4.1.2.13
   D-fructofuranose 1,6-bisphosphate(4-) ⇌ D-glyceraldehyde 3-phosphate + glycerone phosphate  (intracellular)
   Genes: MADAR_200

2. D-glyceraldehyde-3-phosphate:NAD+ oxidoreductase (phosphorylating) (MNXR2549_i), EC 1.2.1.12, 1.2.1.13, 1.2.1.59
   H(+) + NADH(2-) + 3-phosphonato-D-glyceroyl phosphate(4-) ⇌ D-glyceraldehyde 3-phosphate + NAD(+) + phosphate  (intracellular)
   Genes: MADAR_562

3. D-glyceraldehyde-3-phosphate aldose-ketose-isomerase (MNXR5115_i), EC 5.3.1.1
   glycerone phosphate ⇌ D-glyceraldehyde 3-phosphate  (intracellular)
   Genes: MADAR_508

4. Sedoheptulose-7-phosphate:D-glyceraldehyde-3-phosphate glycolaldehyde transferase (MNXR56324_i), EC 2.2.1.1
   sedoheptulose 7-phosphate(2-) + D-glyceraldehyde 3-phosphate ⇌ D-xylulose 5-phosphate(2-) + D-ribose 5-phosphate  (intracellular)
   Genes: MADAR_134 or MADAR_135

5. D-ribose-5-phosphate aldose-ketose-isomerase (MNXR55894_i), EC 5.3.1.20, 5.3.1.6
   D-ribulose 5-phosphate(2-) ⇌ D-ribose 5-phosphate  (intracellular)
   Genes: MADAR_322

6. D-Ribulose-5-phosphate 3-epimerase (MNXR4653_i), EC 5.1.3.1
   D-xylulose 5-phosphate(2-) ⇌ D-ribulose 5-phosphate(2-)  (intracellular)
   Genes: MADAR_080

7. D-Fructose 6-phosphate:D-glyceraldehyde-3-phosphate glycolaldehyde transferase (MNXR35646_i), EC 2.2.1.1
   D-xylulose 5-phosphate(2-) + D-erythrose 4-phosphate(2-) ⇌ D-glyceraldehyde 3-phosphate + beta-D-fructofuranose 6-phosphate(2-)  (intracellular)
   Genes: MADAR_134 or MADAR_135

8. D-glyceraldehyde-3-phosphate:NADP+ oxidoreductase (phosphorylating) (MNXR2550_i), EC 1.2.1.13, 1.2.1.59
   H(+) + 3-phosphonato-D-glyceroyl phosphate(4-) + NADPH ⇌ NADP(+) + D-glyceraldehyde 3-phosphate + phosphate  (intracellular)
   Genes: MADAR_562

9. (S)-Malate:NADP+ oxidoreductase(oxaloacetate-decarboxylating) (MNXR3471_i), EC 1.1.1.38, 1.1.1.39, 1.1.1.40, 4.1.1.3
   CO(2) + pyruvate + NADPH ⇌ NADP(+) + (S)-malate  (intracellular)
   Genes: MADAR_142

10. (S)-malate:NAD+ oxidoreductase (MNXR3464_i), EC 1.1.1.299, 1.1.1.37, 1.1.1.38
   H(+) + NADH(2-) + oxaloacetate ⇌ NAD(+) + (S)-malate  (intracellular)
   Genes: MADAR_023

11. (S)-malate:NAD+ oxidoreductase (decarboxylating) (MNXR3470_i), EC 1.1.1.38, 1.1.1.39, 1.1.1.40, 4.1.1.3
   NAD(+) + (S)-malate ⇌ NADH(2-) + CO(2) + pyruvate  (intracellular)
   Genes: MADAR_142

12. ATP:oxaloacetate carboxy-lyase (transphosphorylating;phosphoenolpyruvate-forming) (MNXR4383_i), EC 4.1.1.49
   CO(2) + ADP + phosphoenolpyruvate ⇌ ATP + oxaloacetate  (intracellular)
   Genes: MADAR_535

13. L-Aspartate:2-oxoglutarate aminotransferase (MNXR32641_i), EC 2.6.1.1
   oxaloacetate + L-glutamate ⇌ 2-oxoglutarate + L-aspartate(1-)  (intracellular)
   Genes: MADAR_088

14. L-Alanine:2-oxoglutarate aminotransferase (MNXR32635_i), EC 2.6.1.2
   pyruvate + L-glutamate ⇌ 2-oxoglutarate + L-alanine zwitterion  (intracellular)
   Genes: MADAR_088

15. phosphate:oxaloacetate carboxy-lyase (adding phosphate;phosphoenolpyruvate-forming) (MNXR4381_i), EC 4.1.1.31
   H(+) + oxaloacetate + phosphate ⇌ CO(2) + H2O + phosphoenolpyruvate  (intracellular)
   Genes: MADAR_535

16. (S)-malate:NADP+ oxidoreductase (MNXR3468_i), EC 1.1.1.299, 1.1.1.82
   H(+) + oxaloacetate + NADPH ⇌ NADP(+) + (S)-malate  (intracellular)
   Genes: MADAR_023

17. D-Fructose-1,6-bisphosphate 1-phosphohydrolase (MNXR39683_i), EC 3.1.3.11
   H2O + D-fructofuranose 1,6-bisphosphate(4-) ⇌ beta-D-fructofuranose 6-phosphate(2-) + phosphate  (intracellular)
   Genes: MADAR_231

18. Sedoheptulose 1,7-bisphosphate D-glyceraldehyde-3-phosphate-lyase (MNXR2186_i), EC 4.1.2.-, 4.1.2.13
   D-erythrose 4-phosphate(2-) + glycerone phosphate ⇌ sedoheptulose 1,7-bisphosphate(4-)  (intracellular)
   Genes: MADAR_200

19. ATP:3-phospho-D-glycerate 1-phosphotransferase (MNXR4189_i), EC 2.7.2.3
   3-phosphonato-D-glyceroyl phosphate(4-) + ADP ⇌ 3-phospho-D-glycerate + ATP  (intracellular)
   Genes: MADAR_323